A KEGG organism pathway
Organism: Lactococcus lactis subsp. lactis KLDS 4.0325 (Prokaryotes > Bacteria > Bacilli > Lactococcus)
Projected from a reference pathway through KEGG orthologs, so not all of it need apply to this organism.

Reactions:
  D-Fructose 6-phosphate <=> D-Mannose 6-phosphate. D-Mannose 6-phosphate <=> D-Fructose 6-phosphate (R00772, EC 5.3.1.8). Catalysed by mannose-6-phosphate isomerase: manA (P620_04220).
  D-Fructose => D-Fructose 6-phosphate. ATP + D-Fructose <=> ADP + D-Fructose 6-phosphate (R00760, EC 2.7.1.4). Catalysed by fructokinase: P620_08150.
  D-Fructose 6-phosphate => D-Fructose 1,6-bisphosphate. ATP + D-Fructose 6-phosphate <=> ADP + D-Fructose 1,6-bisphosphate (R00756, EC 2.7.1.11). Catalysed by 6-phosphofructokinase 1: pfkA (P620_07640).
  D-Fructose 1,6-bisphosphate => D-Fructose 6-phosphate. D-Fructose 1,6-bisphosphate + H2O <=> D-Fructose 6-phosphate + Orthophosphate (R00762, EC 3.1.3.11). Catalysed by fructose-1,6-bisphosphatase III: P620_01605.
  D-Fructose 1,6-bisphosphate <=> D-Glyceraldehyde 3-phosphate. D-Fructose 1,6-bisphosphate <=> Glycerone phosphate + D-Glyceraldehyde 3-phosphate (R01068, EC 4.1.2.13). Catalysed by fructose-bisphosphate aldolase, class II: fba (P620_11090).
  D-Glyceraldehyde 3-phosphate <=> Glycerone phosphate (R01015, EC 5.3.1.1). Catalysed by triosephosphate isomerase (TIM): P620_06150.
  D-Fructose 1-phosphate <=> Glycerone phosphate + D-Glyceraldehyde (R02568, EC 4.1.2.13). Catalysed by fructose-bisphosphate aldolase, class II: fba.
  D-Fructose 1-phosphate => D-Fructose 1,6-bisphosphate. ATP + D-Fructose 1-phosphate <=> ADP + D-Fructose 1,6-bisphosphate (R13203, EC 2.7.1.56). Catalysed by 1-phosphofructokinase: pfkB (P620_05515).
  D-Fructose => D-Fructose 1-phosphate. Protein N(pi)-phospho-L-histidine + D-Fructose <=> Protein histidine + D-Fructose 1-phosphate (R03232, EC 2.7.1.202). Catalysed by fructose PTS system EIIBC or EIIC component: P620_05520.
  D-Mannose => D-Mannose 6-phosphate. Protein N(pi)-phospho-L-histidine + D-Mannose <=> Protein histidine + D-Mannose 6-phosphate (R02630, EC 2.7.1.191). Catalysed by mannose PTS system EIIAB component: P620_09590; mannose PTS system EIIC component: P620_09595; mannose PTS system EIID component: P620_09600.
  alpha-D-Glucose <=> D-Fructose (R00878, EC 5.3.1.5). Catalysed by xylose isomerase: xylA (P620_08260).
  D-Mannitol 1-phosphate <=> D-Fructose 6-phosphate. D-Mannitol 1-phosphate + NAD+ <=> D-Fructose 6-phosphate + NADH + H+ (R00758, EC 1.1.1.17). Catalysed by mannitol-1-phosphate 5-dehydrogenase: P620_00175.
  Mannitol => D-Mannitol 1-phosphate. Protein N(pi)-phospho-L-histidine + Mannitol <=> Protein histidine + D-Mannitol 1-phosphate (R02704, EC 2.7.1.197). Catalysed by mannitol PTS system EIIA component: P620_00170; mannitol PTS system EIICBA or EIICB component: P620_00160.

Name of this pathway: Fructose and mannose metabolism - Lactococcus lactis subsp. lactis KLDS 4.0325
KEGG pathway lld00051
Class: Metabolism > Carbohydrate metabolism
